1305849.3 (emmamglass/PATHGENN): One carbon pool by folate
Organism: Enterococcus faecium Aus0085
12 reactions and 15 genes.
The model file names no subsystems; reactions are grouped by the subsystem or pathway that their identifiers have in BiGG, VMH, KEGG or MetaCyc, so a group may be only a fragment of its pathway.
Identifiers like lpil:LIP_0154 are KEGG genes, often of other species, which seem to stand in for this genome's matching genes.

1. 5-Formyltetrahydrofolate Cyclo-Ligase, EC 6.3.3.2
   5-Formyltetrahydrofolate + ATP -> 5-10-Methenyltetrahydrofolate + ADP + Phosphate  (cytosol)
   Genes: lpil:LIP_0154 or efc:EFAU004_01752 or lcn:C270_04450 or rum:CK1_06990

2. Methenyltetrahydrofolate Cyclohydrolase, EC 3.5.4.9
   H+ + 10-Formyltetrahydrofolate <-> H2O + 5-10-Methenyltetrahydrofolate  (cytosol)
   Genes: efc:EFAU004_00752

3. Methylenetetrahydrofolate Dehydrogenase (Nadp+), EC 1.5.1.5
   NADPH + 5-10-Methenyltetrahydrofolate <-> NADP + 5-10-Methylenetetrahydrofolate  (cytosol)
   Genes: efc:EFAU004_00752

4. N2-Formyl-N1-(5-phospho-D-ribosyl)glycinamide formyltransferase, EC 2.1.2.2
   N-Formyl-GAR + 2 H+ + Tetrahydrofolate <-> GAR + H2O + 5-10-Methenyltetrahydrofolate  (cytosol)
   Genes: efc:EFAU004_01106

5. 5,6,7,8-Tetrahydrofolate:Nadp+ Oxidoreductase, EC 1.5.1.3
   Folate + 2 NADPH + 2 H+ <-> Tetrahydrofolate + 2 NADP  (cytosol)
   Genes: efc:EFAU004_01193 or tmm:Tmari_1650 or aarg:Aargi30884_28250 or efc:EFAU004_01757

6. 5,6,7,8-tetrahydrofolate:NADP+ oxidoreductase, EC 1.5.1.3
   NADP + Tetrahydrofolate <-> NADPH + H+ + Dihydrofolate  (cytosol)
   Genes: efc:EFAU004_01193 or tmm:Tmari_1650 or aarg:Aargi30884_28250 or efc:EFAU004_01757

7. Dihydrofolate:NAD+ oxidoreductase, EC 1.5.1.3
   Dihydrofolate + NAD <-> NADH + H+ + Folate  (cytosol)
   Genes: efc:EFAU004_01193 or tmm:Tmari_1650 or aarg:Aargi30884_28250 or efc:EFAU004_01757

8. 5,6,7,8-Tetrahydrofolate:NAD+ oxidoreductase, EC 1.5.1.3
   2 NAD + Tetrahydrofolate <-> 2 NADH + 2 H+ + Folate  (cytosol)
   Genes: efc:EFAU004_01193 or tmm:Tmari_1650 or aarg:Aargi30884_28250 or efc:EFAU004_01757

9. Dihydrofolate:NADP+ oxidoreductase, EC 1.5.1.3
   NADP + Dihydrofolate <-> NADPH + H+ + Folate  (cytosol)
   Genes: efc:EFAU004_01193 or tmm:Tmari_1650 or aarg:Aargi30884_28250 or efc:EFAU004_01757

10. 5,6,7,8-Tetrahydrofolate:NAD+ oxidoreductase, EC 1.5.1.3
   NADH + H+ + Dihydrofolate <-> NAD + Tetrahydrofolate  (cytosol)
   Genes: efc:EFAU004_01193 or tmm:Tmari_1650 or aarg:Aargi30884_28250 or efc:EFAU004_01757

11. Formate--Tetrahydrofolate Ligase, EC 6.3.4.3
   ATP + Formate + Tetrahydrofolate <-> 10-Formyltetrahydrofolate + ADP + Phosphate  (cytosol)
   Genes: efc:EFAU004_00976 or asac:ATHSA_0965

12. 10-Formyltetrahydrofolate:L-methionyl-tRNA N-formyltransferase, EC 2.1.2.9
   L-Methionyl-tRNA + 10-Formyltetrahydrofolate <-> N-Formylmethionyl-tRNA + H+ + Tetrahydrofolate  (cytosol)
   Genes: exm:U719_10860 or eat:EAT1b_2867 or efau:EFAU085_02706

Genes: efc:EFAU004_01193, tmm:Tmari_1650, aarg:Aargi30884_28250, efc:EFAU004_01757, efc:EFAU004_00976, asac:ATHSA_0965, lpil:LIP_0154, efc:EFAU004_01752, lcn:C270_04450, rum:CK1_06990, exm:U719_10860, eat:EAT1b_2867, efau:EFAU085_02706, efc:EFAU004_00752, efc:EFAU004_01106